# Tryptophan metabolism - Pseudomonas chlororaphis PCL1606
KEGG pathway pcz00380
Organism: Pseudomonas chlororaphis PCL1606 (Prokaryotes > Bacteria > other Gammaproteobacteria > Pseudomonas)
Projected from a reference pathway through KEGG orthologs, so not all of it need apply to this organism.
Only part of this genome's gene assignments is listed here.
Class: Metabolism > Amino acid metabolism

## Reactions
- L-Tryptophan => L-Formylkynurenine. L-Tryptophan + Oxygen <=> L-Formylkynurenine (R00678, EC 1.13.11.11). Catalysed by tryptophan 2,3-dioxygenase: PCL1606_53390.
- L-Formylkynurenine => L-Kynurenine. L-Formylkynurenine + H2O <=> Formate + L-Kynurenine (R01959, EC 3.5.1.9). Catalysed by arylformamidase: PCL1606_53400.
- 3-Hydroxy-L-kynurenine => 3-Hydroxyanthranilate. 3-Hydroxy-L-kynurenine + H2O <=> 3-Hydroxyanthranilate + L-Alanine (R02668, EC 3.7.1.3). Catalysed by kynureninase: PCL1606_53320.
- 3-Hydroxyanthranilate => Cinnavalininate. 2 3-Hydroxyanthranilate + 4 Oxygen <=> Cinnavalininate + 2 Superoxide + 2 Hydrogen peroxide + 2 H+ (R02670, EC 1.11.1.6). Catalysed by catalase: PCL1606_07130, PCL1606_07810, PCL1606_09010, PCL1606_23020, PCL1606_60050.
- Indole-3-acetaldehyde => Indole-3-acetate. Indole-3-acetaldehyde + NAD+ + H2O <=> Indole-3-acetate + NADH + H+ (R02678, EC 1.2.1.3). Catalysed by aldehyde dehydrogenase (NAD+): PCL1606_34590, PCL1606_35160.
- (Indol-3-yl)acetamide => Indole-3-acetate. (Indol-3-yl)acetamide + H2O <=> Indole-3-acetate + Ammonia (R03096, EC 3.5.1.4). Catalysed by amidase: PCL1606_10790, PCL1606_12380, PCL1606_21370, PCL1606_47340.
- 3-Indoleacetonitrile => Indole-3-acetate. 3-Indoleacetonitrile + 2 H2O <=> Indole-3-acetate + Ammonia (R03093, EC 3.5.5.1). Catalysed by nitrilase: PCL1606_31930.
- L-Formylkynurenine => Formylanthranilate. L-Formylkynurenine + H2O <=> Formylanthranilate + L-Alanine (R03936, EC 3.7.1.3). Catalysed by kynureninase: PCL1606_53320.
- Formylanthranilate => Anthranilate. Formylanthranilate + H2O <=> Formate + Anthranilate (R00988, EC 3.5.1.9). Catalysed by arylformamidase: PCL1606_53400.
- L-Kynurenine => Anthranilate. L-Kynurenine + H2O <=> Anthranilate + L-Alanine (R00987, EC 3.7.1.3). Catalysed by kynureninase: PCL1606_53320.
- 3-Hydroxykynurenamine => 4,8-Dihydroxyquinoline. 3-Hydroxykynurenamine + Oxygen <=> 4,8-Dihydroxyquinoline + Ammonia + Hydrogen peroxide (R04907, EC 1.4.3.4). Catalysed by monoamine oxidase: PCL1606_25450.
- 2-Oxoadipate => Glutaryl-CoA. 2-Oxoadipate + CoA + NAD+ <=> Glutaryl-CoA + CO2 + NADH + H+ (R01933, EC 1.2.1.-). Catalysed by dihydrolipoyl dehydrogenase: PCL1606_00200, PCL1606_36770, PCL1606_43770; 2-oxoglutarate dehydrogenase E2 component (dihydrolipoamide succinyltransferase): PCL1606_43780.
- Glutaryl-CoA => Crotonoyl-CoA. Glutaryl-CoA + Electron-transferring flavoprotein <=> Crotonoyl-CoA + Reduced electron-transferring flavoprotein + CO2 (R02488, EC 1.3.8.6). Catalysed by glutaryl-CoA dehydrogenase: PCL1606_29630, PCL1606_59590.
- Crotonoyl-CoA => (S)-3-Hydroxybutanoyl-CoA. (S)-3-Hydroxybutanoyl-CoA <=> Crotonoyl-CoA + H2O (R03026, EC 4.2.1.17). Catalysed by enoyl-CoA hydratase: PCL1606_30900, PCL1606_31540, PCL1606_57070; 3-hydroxyacyl-CoA dehydrogenase / enoyl-CoA hydratase / 3-hydroxybutyryl-CoA epimerase: PCL1606_41990; 3-hydroxyacyl-CoA dehydrogenase / enoyl-CoA hydratase / 3-hydroxybutyryl-CoA epimerase / enoyl-CoA isomerase: PCL1606_40950.
- (S)-3-Hydroxybutanoyl-CoA => Acetoacetyl-CoA. (S)-3-Hydroxybutanoyl-CoA + NAD+ <=> Acetoacetyl-CoA + NADH + H+ (R01975, EC 1.1.1.35). Catalysed by 3-hydroxyacyl-CoA dehydrogenase / enoyl-CoA hydratase / 3-hydroxybutyryl-CoA epimerase: PCL1606_41990; 3-hydroxyacyl-CoA dehydrogenase / enoyl-CoA hydratase / 3-hydroxybutyryl-CoA epimerase / enoyl-CoA isomerase: PCL1606_40950.
- Acetoacetyl-CoA => Acetyl-CoA. 2 Acetyl-CoA <=> CoA + Acetoacetyl-CoA (R00238, EC 2.3.1.9). Catalysed by acetyl-CoA C-acetyltransferase: PCL1606_09860, PCL1606_25850, PCL1606_29660, PCL1606_30920, PCL1606_38370, PCL1606_42000, PCL1606_53850.
- 5-Hydroxy-N-formylkynurenine => 5-Hydroxykynurenine. 5-Hydroxy-N-formylkynurenine + H2O <=> 5-Hydroxykynurenine + Formate (R04911, EC 3.5.1.9). Catalysed by arylformamidase: PCL1606_53400.
- 5-Hydroxykynurenamine => 4,6-Dihydroxyquinoline. 5-Hydroxykynurenamine + H2O + Oxygen <=> 4,6-Dihydroxyquinoline + Ammonia + Hydrogen peroxide + H2O (R04908, EC 1.4.3.4). Catalysed by monoamine oxidase: PCL1606_25450.
- Serotonin => 5-Hydroxyindoleacetaldehyde. Serotonin + H2O + Oxygen <=> 5-Hydroxyindoleacetaldehyde + Ammonia + Hydrogen peroxide (R02908, EC 1.4.3.4). Catalysed by monoamine oxidase: PCL1606_25450.
- 5-Hydroxyindoleacetaldehyde => 5-Hydroxyindoleacetate. 5-Hydroxyindoleacetaldehyde + NAD+ + H2O <=> 5-Hydroxyindoleacetate + H+ + NADH (R04903, EC 1.2.1.3). Catalysed by aldehyde dehydrogenase (NAD+): PCL1606_34590, PCL1606_35160.
- Tryptamine => Indole-3-acetaldehyde. Tryptamine + H2O + Oxygen <=> Indole-3-acetaldehyde + Ammonia + Hydrogen peroxide (R02173, EC 1.4.3.4). Catalysed by monoamine oxidase: PCL1606_25450.
